One subsystem of Ruminococcus flavefaciens_17 (ewi-byte/CowmunityModel), a genome-scale metabolic model of Ruminococcus flavefaciens 17: 19 reactions and 11 genes.
The model file names no subsystems; reactions are grouped by the subsystem or pathway that their identifiers have in BiGG, VMH, KEGG or MetaCyc, so a group may be only a fragment of its pathway.

reaction | equation | compartment | EC | gene rule | PMID
Palmitate:CoA ligase (AMP-forming) | ATP + CoA + Palmitate -> PPi + AMP + H+ + Palmitoyl-CoA | cytosol_0 | 6.2.1.3 | fig|1030842.4.peg.862 or fig|1030842.4.peg.683 | -
[Acyl-carrier-protein] acetyltransferase | CoA + H+ + hexadecanoyl-acp <-> Palmitoyl-CoA + ACP | cytosol_0 | - | fig|1030842.4.peg.2336 | -
acetyl-CoA:[acyl-carrier-protein] S-acetyltransferase | Acetyl-CoA + ACP <-> CoA + Acetyl-ACP | cytosol_0 | 2.3.1.179, 2.3.1.180, 2.3.1.38 | fig|1030842.4.peg.2337 and (fig|1030842.4.peg.2341 or fig|1030842.4.peg.1002) | -
Acyl-[acyl-carrier-protein]:malonyl-[acyl-carrier-protein] C-acyltransferase (decarboxylating) | Malonyl-acyl-carrierprotein- + Acetyl-ACP -> CO2 + Acetoacetyl-ACP + ACP | cytosol_0 | 2.3.1.179, 2.3.1.180, 2.3.1.41 | fig|1030842.4.peg.2337 and (fig|1030842.4.peg.1002 or fig|1030842.4.peg.2341) | -
(3R)-3-Hydroxybutanoyl-[acyl-carrier protein]:NADP+ oxidoreductase | NADP + (R)-3-Hydroxybutanoyl-[acyl-carrier protein] <-> NADPH + Acetoacetyl-ACP | cytosol_0 | 1.1.1.100, 2.3.1.85, 2.3.1.86 | fig|1030842.4.peg.1502 or fig|1030842.4.peg.1206 or fig|1030842.4.peg.1503 or fig|1030842.4.peg.2340 or fig|1030842.4.peg.767 | -
Malonyl-CoA:[acyl-carrier-protein] S-malonyltransferase | H+ + Malonyl-CoA + ACP <-> CoA + Malonyl-acyl-carrierprotein- | cytosol_0 | 2.3.1.39, 2.3.1.85, 2.3.1.86 | fig|1030842.4.peg.2336 | -
Octanoyl-[acyl-carrier protein]:malonyl-[acyl-carrier-protein] C-acyltransferase (decarboxylating) | Octanoyl-ACP + Malonyl-acyl-carrierprotein- -> CO2 + 3-oxodecanoyl-acp + ACP | cytosol_0 | 2.3.1.179, 2.3.1.180, 2.3.1.41 | fig|1030842.4.peg.2337 and (fig|1030842.4.peg.1002 or fig|1030842.4.peg.2341) | -
(3R)-3-Hydroxydecanoyl-[acyl-carrier-protein]:NADP+ oxidoreductase | NADP + (R)-3-Hydroxydecanoyl-[acyl-carrier protein] <-> NADPH + H+ + 3-oxodecanoyl-acp | cytosol_0 | 1.1.1.100, 2.3.1.85, 2.3.1.86 | fig|1030842.4.peg.1503 or fig|1030842.4.peg.767 or fig|1030842.4.peg.2340 or fig|1030842.4.peg.1206 or fig|1030842.4.peg.1502 | -
Tetradecanoyl-[acyl-carrier protein]:malonyl-[acyl-carrier-protein] C-acyltransferase (decarboxylating) | Myristoyl-ACP + Malonyl-acyl-carrierprotein- -> CO2 + 3-oxohexadecanoyl-acp + ACP | cytosol_0 | 2.3.1.179, 2.3.1.180, 2.3.1.41 | (fig|1030842.4.peg.2341 or fig|1030842.4.peg.1002) and fig|1030842.4.peg.2337 | -
(3R)-3-Hydroxypalmitoyl-[acyl-carrier-protein]:NADP+ oxidoreductase | NADP + R-3-hydroxypalmitoyl-acyl-carrierprotein- <-> NADPH + 3-oxohexadecanoyl-acp | cytosol_0 | 1.1.1.100, 2.3.1.85, 2.3.1.86 | fig|1030842.4.peg.2340 or fig|1030842.4.peg.767 or fig|1030842.4.peg.1503 or fig|1030842.4.peg.1206 or fig|1030842.4.peg.1502 | -
dodecanoyl-[acyl-carrier-protein]:malonyl-[acyl-carrier-protein] C-acyltransferase (decarboxylating) | Dodecanoyl-ACP + Malonyl-acyl-carrierprotein- -> CO2 + 3-oxotetradecanoyl-acp + ACP | cytosol_0 | 2.3.1.179, 2.3.1.180, 2.3.1.41 | (fig|1030842.4.peg.1002 or fig|1030842.4.peg.2341) and fig|1030842.4.peg.2337 | -
(3R)-3-Hydroxytetradecanoyl-[acyl-carrier-protein]:NADP+ oxidoreductase | NADP + HMA <-> NADPH + 3-oxotetradecanoyl-acp | cytosol_0 | 1.1.1.100, 2.3.1.85, 2.3.1.86 | fig|1030842.4.peg.1502 or fig|1030842.4.peg.1206 or fig|1030842.4.peg.2340 or fig|1030842.4.peg.767 or fig|1030842.4.peg.1503 | -
butyryl-[acyl-carrier protein]:malonyl-[acyl-carrier-protein] C-acyltransferase (decarboxylating) | Butyryl-ACP + Malonyl-acyl-carrierprotein- -> CO2 + 3-Oxohexanoyl-[acp] + ACP | cytosol_0 | 2.3.1.179, 2.3.1.180, 2.3.1.41 | fig|1030842.4.peg.2337 and (fig|1030842.4.peg.2341 or fig|1030842.4.peg.1002) | -
(3R)-3-Hydroxyhexanoyl-[acyl-carrier-protein]:NADP+ oxidoreductase | NADP + D-3-Hydroxyhexanoyl-[acp] <-> NADPH + 3-Oxohexanoyl-[acp] | cytosol_0 | 1.1.1.100, 2.3.1.85, 2.3.1.86 | fig|1030842.4.peg.1206 or fig|1030842.4.peg.1502 or fig|1030842.4.peg.767 or fig|1030842.4.peg.2340 or fig|1030842.4.peg.1503 | -
Decanoyl-[acyl-carrier protein]:malonyl-[acyl-carrier-protein] C-acyltransferase (decarboxylating) | Decanoyl-ACP + Malonyl-acyl-carrierprotein- -> CO2 + 3-oxododecanoyl-acp + ACP | cytosol_0 | 2.3.1.179, 2.3.1.180, 2.3.1.41 | fig|1030842.4.peg.2337 and (fig|1030842.4.peg.2341 or fig|1030842.4.peg.1002) | -
(3R)-3-Hydroxydodecanoyl-[acyl-carrier-protein]:NADP+ oxidoreductase | NADP + D-3-Hydroxydodecanoyl-[acp] <-> NADPH + 3-oxododecanoyl-acp | cytosol_0 | 1.1.1.100, 2.3.1.85, 2.3.1.86 | fig|1030842.4.peg.1502 or fig|1030842.4.peg.1206 or fig|1030842.4.peg.1503 or fig|1030842.4.peg.767 or fig|1030842.4.peg.2340 | -
hexanoyl-[acyl-carrier protein]:malonyl-[acyl-carrier-protein] C-acyltransferase (decarboxylating) | H+ + Hexanoyl-ACP + Malonyl-acyl-carrierprotein- -> CO2 + 3-oxooctanoyl-acp + ACP | cytosol_0 | 2.3.1.179, 2.3.1.180, 2.3.1.41 | fig|1030842.4.peg.2337 and (fig|1030842.4.peg.1002 or fig|1030842.4.peg.2341) | -
(3R)-3-Hydroxyoctanoyl-[acyl-carrier-protein]:NADP+ oxidoreductase | NADP + (R)-3-Hydroxyoctanoyl-[acyl-carrier protein] <-> NADPH + H+ + 3-oxooctanoyl-acp | cytosol_0 | 1.1.1.100, 2.3.1.85, 2.3.1.86 | fig|1030842.4.peg.767 or fig|1030842.4.peg.2340 or fig|1030842.4.peg.1503 or fig|1030842.4.peg.1206 or fig|1030842.4.peg.1502 | -
FabH | Acetyl-CoA + Malonyl-acyl-carrierprotein- -> CoA + CO2 + Acetoacetyl-ACP | cytosol_0 | 2.3.1.180 | - | -

Subsystem: Fatty acid biosynthesis